Pathway: Sulfur cycle - Octopus sinensis (East Asian common octopus)
KEGG pathway osn01320
Organism: Octopus sinensis (East Asian common octopus) (Eukaryotes > Animals > other Protostomes > Mollusks)
The steps and any description are KEGG's general ones. This genome's genes are matched to them by orthology.
Class: Pathway map

## Reactions
  Sulfate => Adenylyl sulfate. ATP + Sulfate <=> Diphosphate + Adenylyl sulfate (R00529, EC 2.7.7.4). Catalysed by 3'-phosphoadenosine 5'-phosphosulfate synthase: 115230644.
  Adenylyl sulfate => 3'-Phosphoadenylyl sulfate. ATP + Adenylyl sulfate <=> ADP + 3'-Phosphoadenylyl sulfate (R00509, EC 2.7.1.25). Catalysed by 3'-phosphoadenosine 5'-phosphosulfate synthase: 115230644.
  Hydrogen sulfide => L-Cysteine. O-Acetyl-L-serine + Hydrogen sulfide <=> L-Cysteine + Acetate (R00897, EC 2.5.1.47). Catalysed by cysteine synthase: 115209067.
